Path2Models BMID000000142424: Pyruvate metabolism
Organism: Nitrososphaera gargensis (strain Ga9.2)
24 reactions and 22 genes.
The model assigns no subsystems; reactions are grouped by the KEGG pathway of their KEGG reaction, so a group may be only a fragment of its pathway. Arrows are two-way because the pipeline did not curate directions.

1. Acetyl-CoA:acetyl-CoA C-acetyltransferase (MNXR341_i), EC 2.3.1.16, 2.3.1.9
   CoA + acetoacetyl-CoA(4-) ⇌ 2 acetyl-CoA(4-)  (intracellular)
   Genes: NGAR_RS00085 or NGAR_RS08160

2. acetyl-CoA:3-methyl-2-oxobutanoate C-acetyltransferase (thioester-hydrolysing, carboxymethyl-forming) (MNXR3135_i), EC 2.3.3.13, 4.1.3.12
   H2O + acetyl-CoA(4-) + 3-methyl-2-oxobutanoate ⇌ H(+) + CoA + (2S)-2-isopropylmalate(2-)  (intracellular)
   Genes: NGAR_RS10485

3. acetyl adenylate:CoA acetyltransferase (MNXR56276_i), EC 6.2.1.1
   H(+) + AMP + acetyl-CoA(4-) ⇌ CoA + acetyl AMP  (intracellular)
   Genes: acs or NGAR_RS16410

4. ATP:acetate adenylyltransferase (MNXR56306_i), EC 6.2.1.1
   H(+) + acetate + ATP ⇌ diphosphate(3-) + acetyl AMP  (intracellular)
   Genes: acs or NGAR_RS16410

5. ATP:pyruvate,phosphate phosphotransferase (MNXR4389_i), EC 2.7.9.1
   pyruvate + ATP + phosphate ⇌ H(+) + diphosphate(3-) + AMP + phosphoenolpyruvate  (intracellular)
   Genes: ppdK

6. ATP:oxaloacetate carboxy-lyase (transphosphorylating;phosphoenolpyruvate-forming) (MNXR4383_i), EC 4.1.1.49
   CO(2) + ADP + phosphoenolpyruvate ⇌ ATP + oxaloacetate  (intracellular)
   Genes: pckA

7. (S)-malate:NAD+ oxidoreductase (MNXR3464_i), EC 1.1.1.299, 1.1.1.37, 1.1.1.38
   H(+) + NADH(2-) + oxaloacetate ⇌ NAD(+) + (S)-malate  (intracellular)
   Genes: NGAR_RS00935

8. (S)-malate:NAD+ oxidoreductase (decarboxylating) (MNXR3470_i), EC 1.1.1.38, 1.1.1.39, 1.1.1.40, 4.1.1.3
   NAD(+) + (S)-malate ⇌ NADH(2-) + CO(2) + pyruvate  (intracellular)
   Genes: NGAR_RS01710

9. pyruvate:ubiquinone oxidoreductase (MNXR35807_i), EC 1.2.5.1
   H2O + pyruvate + Ubiquinone ⇌ CO(2) + acetate + Ubiquinol  (intracellular)
   Genes: NGAR_RS12465

10. Acetyl phosphate phosphohydrolase (MNXR461_i), EC 3.6.1.7
   H2O + acetyl phosphate(2-) ⇌ H(+) + acetate + phosphate  (intracellular)
   Genes: NGAR_RS14480

11. Acetate:CoA ligase (ADP-forming) (MNXR9724_i), EC 6.2.1.13
   CoA + acetate + ATP ⇌ acetyl-CoA(4-) + ADP + phosphate  (intracellular)
   Genes: acs or NGAR_RS16410

12. Acetyl-CoA:carbon-dioxide ligase (ADP-forming) (MNXR358_i), EC 6.4.1.2
   H(+) + malonyl-CoA(5-) + ADP + phosphate ⇌ acetyl-CoA(4-) + ATP + bicarbonate  (intracellular)
   Genes: NGAR_RS00895

13. Acetyl-CoA:formate C-acetyltransferase (MNXR4175_i), EC 1.97.1.4, 2.3.1.54
   CoA + pyruvate ⇌ acetyl-CoA(4-) + formate  (intracellular)
   Genes: NGAR_RS12520

14. pyruvate:ferredoxin 2-oxidoreductase (CoA-acetylating) (MNXR56605_i), EC 1.2.7.-, 1.2.7.1
   H(+) + CO(2) + reduced ferredoxin + acetyl-CoA(4-) ⇌ CoA + oxidized ferredoxin + pyruvate  (intracellular)
   Genes: NGAR_RS12520

15. pyruvate:thiamin diphosphate acetaldehydetransferase (decarboxylating) (MNXR59103_i), EC 1.2.4.1, 2.2.1.6, 4.1.1.1
   H(+) + H(+) + pyruvate + Thiamine diphosphate ⇌ CO(2) + 2-Hydroxyethyl-ThPP  (intracellular)
   Genes: ilvB or ilvN or NGAR_RS12520

16. R03270 (MNXR59470_i), EC 1.2.4.1
   H(+) + [Dihydrolipoyllysine-residue acetyltransferase] S-acetyldihydrolipoyllysine + Thiamine diphosphate ⇌ 2-Hydroxyethyl-ThPP + Enzyme N6-(lipoyl)lysine  (intracellular)
   Genes: NGAR_RS12520

17. enzyme N6-(dihydrolipoyl)lysine:NAD+ oxidoreductase (MNXR60456_i), EC 1.8.1.4
   H(+) + NADH(2-) + Enzyme N6-(lipoyl)lysine ⇌ dihydrolipoylprotein + NAD(+)  (intracellular)
   Genes: NGAR_RS12520 or NGAR_RS13395 or NGAR_RS13400

18. acetyl-CoA:enzyme N6-(dihydrolipoyl)lysine S-acetyltransferase (MNXR15075_i), EC 2.3.1.12
   dihydrolipoylprotein + acetyl-CoA(4-) ⇌ CoA + [Dihydrolipoyllysine-residue acetyltransferase] S-acetyldihydrolipoyllysine  (intracellular)
   Genes: NGAR_RS12520

19. phosphate:oxaloacetate carboxy-lyase (adding phosphate;phosphoenolpyruvate-forming) (MNXR4381_i), EC 4.1.1.31
   H(+) + oxaloacetate + phosphate ⇌ CO(2) + H2O + phosphoenolpyruvate  (intracellular)
   Genes: pckA

20. GTP:oxaloacetate carboxy-lyase (adding GTP;phosphoenolpyruvate-forming) (MNXR55831_i), EC 4.1.1.32
   H(+) + oxaloacetate + GTP ⇌ CO(2) + GDP(2-) + phosphoenolpyruvate  (intracellular)
   Genes: pckA

21. ITP:oxaloacetate carboxy-lyase (adding ITP; phosphoenolpyruvate-forming) (MNXR57656_i), EC 4.1.1.32, 4.1.1.49
   H(+) + CO(2) + phosphoenolpyruvate + IDP ⇌ ITP(3-) + oxaloacetate  (intracellular)
   Genes: pckA

22. (S)-malate:NADP+ oxidoreductase (MNXR3468_i), EC 1.1.1.299, 1.1.1.82
   H(+) + oxaloacetate + NADPH ⇌ NADP(+) + (S)-malate  (intracellular)
   Genes: NGAR_RS00935

23. ATP:pyruvate 2-O-phosphotransferase (MNXR4545_i), EC 2.7.1.40
   pyruvate + ATP ⇌ H(+) + ADP + phosphoenolpyruvate  (intracellular)
   Genes: ndk

24. Succinate:ubiquinone oxidoreductase (MNXR35686_i), EC 1.3.5.1
   succinate(2-) + Ubiquinone ⇌ Ubiquinol + fumarate(2-)  (intracellular)
   Genes: NGAR_RS09835 or NGAR_RS09840 or NGAR_RS09845 or NGAR_RS09850

Genes: NGAR_RS12520, NGAR_RS13395, NGAR_RS13400, pckA, NGAR_RS00935, NGAR_RS00085, NGAR_RS08160, NGAR_RS10485, ppdK, NGAR_RS01710, NGAR_RS12465, acs, NGAR_RS16410, NGAR_RS00895, NGAR_RS14480, ilvB, ilvN, ndk, NGAR_RS09835, NGAR_RS09840, NGAR_RS09845, NGAR_RS09850